Cytosolic phospholipase A2 (gene PLA2G4A, UniProt P47712, HMDBP00060, locus 1q25); also called Lysophospholipase, Phosphatidylcholine 2-acylhydrolase, Phospholipase A2, Phospholipase A2 group IVA, cPLA2 (part 7 of 11)

Organism: Homo sapiens

Associated metabolites
PC(20:4(5Z,8Z,11Z,14Z)-OH(16R)/22:5(4Z,7Z,10Z,13Z,16Z)); PC(20:4(5Z,8Z,11Z,14Z)-OH(16R)/22:5(7Z,10Z,13Z,16Z,19Z)); PC(20:4(5Z,8Z,11Z,14Z)-OH(16R)/22:6(4Z,7Z,10Z,13Z,16Z,19Z)); PC(20:4(5Z,8Z,11Z,14Z)-OH(16R)/24:0); PC(20:4(5Z,8Z,11Z,14Z)-OH(16R)/24:1(15Z)); PC(20:4(5Z,8Z,11Z,14Z)-OH(16R)/2:0); PC(20:4(5Z,8Z,11Z,14Z)-OH(16R)/DiMe(11,3)); PC(20:4(5Z,8Z,11Z,14Z)-OH(16R)/DiMe(11,5)); PC(20:4(5Z,8Z,11Z,14Z)-OH(16R)/DiMe(13,5)); PC(20:4(5Z,8Z,11Z,14Z)-OH(16R)/DiMe(9,3)); PC(20:4(5Z,8Z,11Z,14Z)-OH(16R)/DiMe(9,5)); PC(20:4(5Z,8Z,11Z,14Z)-OH(16R)/P-16:0); PC(20:4(5Z,8Z,11Z,14Z)-OH(16R)/P-18:0); PC(20:4(5Z,8Z,11Z,14Z)-OH(16R)/P-18:1(11Z)); PC(20:4(5Z,8Z,11Z,14Z)-OH(16R)/P-18:1(9Z)); PC(20:4(5Z,8Z,11Z,14Z)-OH(17)/14:0); PC(20:4(5Z,8Z,11Z,14Z)-OH(17)/14:1(9Z)); PC(20:4(5Z,8Z,11Z,14Z)-OH(17)/15:0); PC(20:4(5Z,8Z,11Z,14Z)-OH(17)/16:0); PC(20:4(5Z,8Z,11Z,14Z)-OH(17)/16:1(9Z)); PC(20:4(5Z,8Z,11Z,14Z)-OH(17)/17:0); PC(20:4(5Z,8Z,11Z,14Z)-OH(17)/18:0); PC(20:4(5Z,8Z,11Z,14Z)-OH(17)/18:1(11Z)); PC(20:4(5Z,8Z,11Z,14Z)-OH(17)/18:1(9Z)); PC(20:4(5Z,8Z,11Z,14Z)-OH(17)/18:2(9Z,12Z)); PC(20:4(5Z,8Z,11Z,14Z)-OH(17)/18:3(6Z,9Z,12Z)); PC(20:4(5Z,8Z,11Z,14Z)-OH(17)/18:3(9Z,12Z,15Z)); PC(20:4(5Z,8Z,11Z,14Z)-OH(17)/18:4(6Z,9Z,12Z,15Z)); PC(20:4(5Z,8Z,11Z,14Z)-OH(17)/20:0); PC(20:4(5Z,8Z,11Z,14Z)-OH(17)/20:1(11Z)); PC(20:4(5Z,8Z,11Z,14Z)-OH(17)/20:2(11Z,14Z)); PC(20:4(5Z,8Z,11Z,14Z)-OH(17)/20:3(5Z,8Z,11Z)); PC(20:4(5Z,8Z,11Z,14Z)-OH(17)/20:3(8Z,11Z,14Z)); PC(20:4(5Z,8Z,11Z,14Z)-OH(17)/20:4(5Z,8Z,11Z,14Z)); PC(20:4(5Z,8Z,11Z,14Z)-OH(17)/20:4(8Z,11Z,14Z,17Z)); PC(20:4(5Z,8Z,11Z,14Z)-OH(17)/20:5(5Z,8Z,11Z,14Z,17Z)); PC(20:4(5Z,8Z,11Z,14Z)-OH(17)/22:0); PC(20:4(5Z,8Z,11Z,14Z)-OH(17)/22:1(13Z)); PC(20:4(5Z,8Z,11Z,14Z)-OH(17)/22:2(13Z,16Z)); PC(20:4(5Z,8Z,11Z,14Z)-OH(17)/22:3(10Z,13Z,16Z)); PC(20:4(5Z,8Z,11Z,14Z)-OH(17)/22:4(7Z,10Z,13Z,16Z)); PC(20:4(5Z,8Z,11Z,14Z)-OH(17)/22:5(4Z,7Z,10Z,13Z,16Z)); PC(20:4(5Z,8Z,11Z,14Z)-OH(17)/22:5(7Z,10Z,13Z,16Z,19Z)); PC(20:4(5Z,8Z,11Z,14Z)-OH(17)/22:6(4Z,7Z,10Z,13Z,16Z,19Z)); PC(20:4(5Z,8Z,11Z,14Z)-OH(17)/24:0); PC(20:4(5Z,8Z,11Z,14Z)-OH(17)/24:1(15Z)); PC(20:4(5Z,8Z,11Z,14Z)-OH(17)/2:0); PC(20:4(5Z,8Z,11Z,14Z)-OH(17)/DiMe(11,3)); PC(20:4(5Z,8Z,11Z,14Z)-OH(17)/DiMe(11,5)); PC(20:4(5Z,8Z,11Z,14Z)-OH(17)/DiMe(13,5)); PC(20:4(5Z,8Z,11Z,14Z)-OH(17)/DiMe(9,3)); PC(20:4(5Z,8Z,11Z,14Z)-OH(17)/DiMe(9,5)); PC(20:4(5Z,8Z,11Z,14Z)-OH(17)/P-16:0); PC(20:4(5Z,8Z,11Z,14Z)-OH(17)/P-18:0); PC(20:4(5Z,8Z,11Z,14Z)-OH(17)/P-18:1(11Z)); PC(20:4(5Z,8Z,11Z,14Z)-OH(17)/P-18:1(9Z)); PC(20:4(5Z,8Z,11Z,14Z)-OH(18R)/14:0); PC(20:4(5Z,8Z,11Z,14Z)-OH(18R)/14:1(9Z)); PC(20:4(5Z,8Z,11Z,14Z)-OH(18R)/15:0); PC(20:4(5Z,8Z,11Z,14Z)-OH(18R)/16:0); PC(20:4(5Z,8Z,11Z,14Z)-OH(18R)/16:1(9Z)); PC(20:4(5Z,8Z,11Z,14Z)-OH(18R)/17:0); PC(20:4(5Z,8Z,11Z,14Z)-OH(18R)/18:0); PC(20:4(5Z,8Z,11Z,14Z)-OH(18R)/18:1(11Z)); PC(20:4(5Z,8Z,11Z,14Z)-OH(18R)/18:1(9Z)); PC(20:4(5Z,8Z,11Z,14Z)-OH(18R)/18:2(9Z,12Z)); PC(20:4(5Z,8Z,11Z,14Z)-OH(18R)/18:3(6Z,9Z,12Z)); PC(20:4(5Z,8Z,11Z,14Z)-OH(18R)/18:3(9Z,12Z,15Z)); PC(20:4(5Z,8Z,11Z,14Z)-OH(18R)/18:4(6Z,9Z,12Z,15Z)); PC(20:4(5Z,8Z,11Z,14Z)-OH(18R)/20:0); PC(20:4(5Z,8Z,11Z,14Z)-OH(18R)/20:1(11Z)); PC(20:4(5Z,8Z,11Z,14Z)-OH(18R)/20:2(11Z,14Z)); PC(20:4(5Z,8Z,11Z,14Z)-OH(18R)/20:3(5Z,8Z,11Z)); PC(20:4(5Z,8Z,11Z,14Z)-OH(18R)/20:3(8Z,11Z,14Z)); PC(20:4(5Z,8Z,11Z,14Z)-OH(18R)/20:4(5Z,8Z,11Z,14Z)); PC(20:4(5Z,8Z,11Z,14Z)-OH(18R)/20:4(8Z,11Z,14Z,17Z)); PC(20:4(5Z,8Z,11Z,14Z)-OH(18R)/20:5(5Z,8Z,11Z,14Z,17Z)); PC(20:4(5Z,8Z,11Z,14Z)-OH(18R)/22:0); PC(20:4(5Z,8Z,11Z,14Z)-OH(18R)/22:1(13Z)); PC(20:4(5Z,8Z,11Z,14Z)-OH(18R)/22:2(13Z,16Z)); PC(20:4(5Z,8Z,11Z,14Z)-OH(18R)/22:3(10Z,13Z,16Z)); PC(20:4(5Z,8Z,11Z,14Z)-OH(18R)/22:4(7Z,10Z,13Z,16Z)); PC(20:4(5Z,8Z,11Z,14Z)-OH(18R)/22:5(4Z,7Z,10Z,13Z,16Z)); PC(20:4(5Z,8Z,11Z,14Z)-OH(18R)/22:5(7Z,10Z,13Z,16Z,19Z)); PC(20:4(5Z,8Z,11Z,14Z)-OH(18R)/22:6(4Z,7Z,10Z,13Z,16Z,19Z)); PC(20:4(5Z,8Z,11Z,14Z)-OH(18R)/24:0); PC(20:4(5Z,8Z,11Z,14Z)-OH(18R)/24:1(15Z)); PC(20:4(5Z,8Z,11Z,14Z)-OH(18R)/2:0); PC(20:4(5Z,8Z,11Z,14Z)-OH(18R)/DiMe(11,3)); PC(20:4(5Z,8Z,11Z,14Z)-OH(18R)/DiMe(11,5)); PC(20:4(5Z,8Z,11Z,14Z)-OH(18R)/DiMe(13,5)); PC(20:4(5Z,8Z,11Z,14Z)-OH(18R)/DiMe(9,3)); PC(20:4(5Z,8Z,11Z,14Z)-OH(18R)/DiMe(9,5)); PC(20:4(5Z,8Z,11Z,14Z)-OH(18R)/P-16:0); PC(20:4(5Z,8Z,11Z,14Z)-OH(18R)/P-18:0); PC(20:4(5Z,8Z,11Z,14Z)-OH(18R)/P-18:1(11Z)); PC(20:4(5Z,8Z,11Z,14Z)-OH(18R)/P-18:1(9Z)); PC(20:4(5Z,8Z,11Z,14Z)-OH(19S)/14:0); PC(20:4(5Z,8Z,11Z,14Z)-OH(19S)/14:1(9Z)); PC(20:4(5Z,8Z,11Z,14Z)-OH(19S)/15:0); PC(20:4(5Z,8Z,11Z,14Z)-OH(19S)/16:0); PC(20:4(5Z,8Z,11Z,14Z)-OH(19S)/16:1(9Z)); PC(20:4(5Z,8Z,11Z,14Z)-OH(19S)/17:0); PC(20:4(5Z,8Z,11Z,14Z)-OH(19S)/18:0); PC(20:4(5Z,8Z,11Z,14Z)-OH(19S)/18:1(11Z)); PC(20:4(5Z,8Z,11Z,14Z)-OH(19S)/18:1(9Z)); PC(20:4(5Z,8Z,11Z,14Z)-OH(19S)/18:2(9Z,12Z)); PC(20:4(5Z,8Z,11Z,14Z)-OH(19S)/18:3(6Z,9Z,12Z)); PC(20:4(5Z,8Z,11Z,14Z)-OH(19S)/18:3(9Z,12Z,15Z)); PC(20:4(5Z,8Z,11Z,14Z)-OH(19S)/18:4(6Z,9Z,12Z,15Z)); PC(20:4(5Z,8Z,11Z,14Z)-OH(19S)/20:0); PC(20:4(5Z,8Z,11Z,14Z)-OH(19S)/20:1(11Z)); PC(20:4(5Z,8Z,11Z,14Z)-OH(19S)/20:2(11Z,14Z)); PC(20:4(5Z,8Z,11Z,14Z)-OH(19S)/20:3(5Z,8Z,11Z)); PC(20:4(5Z,8Z,11Z,14Z)-OH(19S)/20:3(8Z,11Z,14Z)); PC(20:4(5Z,8Z,11Z,14Z)-OH(19S)/20:4(5Z,8Z,11Z,14Z)); PC(20:4(5Z,8Z,11Z,14Z)-OH(19S)/20:4(8Z,11Z,14Z,17Z)); PC(20:4(5Z,8Z,11Z,14Z)-OH(19S)/20:5(5Z,8Z,11Z,14Z,17Z)); PC(20:4(5Z,8Z,11Z,14Z)-OH(19S)/22:0); PC(20:4(5Z,8Z,11Z,14Z)-OH(19S)/22:1(13Z)); PC(20:4(5Z,8Z,11Z,14Z)-OH(19S)/22:2(13Z,16Z)); PC(20:4(5Z,8Z,11Z,14Z)-OH(19S)/22:3(10Z,13Z,16Z)); PC(20:4(5Z,8Z,11Z,14Z)-OH(19S)/22:4(7Z,10Z,13Z,16Z)); PC(20:4(5Z,8Z,11Z,14Z)-OH(19S)/22:5(4Z,7Z,10Z,13Z,16Z)); PC(20:4(5Z,8Z,11Z,14Z)-OH(19S)/22:5(7Z,10Z,13Z,16Z,19Z)); PC(20:4(5Z,8Z,11Z,14Z)-OH(19S)/22:6(4Z,7Z,10Z,13Z,16Z,19Z)); PC(20:4(5Z,8Z,11Z,14Z)-OH(19S)/24:0); PC(20:4(5Z,8Z,11Z,14Z)-OH(19S)/24:1(15Z)); PC(20:4(5Z,8Z,11Z,14Z)-OH(19S)/2:0); PC(20:4(5Z,8Z,11Z,14Z)-OH(19S)/DiMe(11,3)); PC(20:4(5Z,8Z,11Z,14Z)-OH(19S)/DiMe(11,5)); PC(20:4(5Z,8Z,11Z,14Z)-OH(19S)/DiMe(13,5)); PC(20:4(5Z,8Z,11Z,14Z)-OH(19S)/DiMe(9,3)); PC(20:4(5Z,8Z,11Z,14Z)-OH(19S)/DiMe(9,5)); PC(20:4(5Z,8Z,11Z,14Z)-OH(19S)/P-16:0); PC(20:4(5Z,8Z,11Z,14Z)-OH(19S)/P-18:0); PC(20:4(5Z,8Z,11Z,14Z)-OH(19S)/P-18:1(11Z)); PC(20:4(5Z,8Z,11Z,14Z)-OH(19S)/P-18:1(9Z)); PC(20:4(5Z,8Z,11Z,14Z)-OH(20)/14:0); PC(20:4(5Z,8Z,11Z,14Z)-OH(20)/14:1(9Z)); PC(20:4(5Z,8Z,11Z,14Z)-OH(20)/15:0); PC(20:4(5Z,8Z,11Z,14Z)-OH(20)/16:0); PC(20:4(5Z,8Z,11Z,14Z)-OH(20)/16:1(9Z)); PC(20:4(5Z,8Z,11Z,14Z)-OH(20)/17:0); PC(20:4(5Z,8Z,11Z,14Z)-OH(20)/18:0); PC(20:4(5Z,8Z,11Z,14Z)-OH(20)/18:1(11Z)); PC(20:4(5Z,8Z,11Z,14Z)-OH(20)/18:1(9Z)); PC(20:4(5Z,8Z,11Z,14Z)-OH(20)/18:2(9Z,12Z)); PC(20:4(5Z,8Z,11Z,14Z)-OH(20)/18:3(6Z,9Z,12Z)); PC(20:4(5Z,8Z,11Z,14Z)-OH(20)/18:3(9Z,12Z,15Z)); PC(20:4(5Z,8Z,11Z,14Z)-OH(20)/18:4(6Z,9Z,12Z,15Z)); PC(20:4(5Z,8Z,11Z,14Z)-OH(20)/20:0); PC(20:4(5Z,8Z,11Z,14Z)-OH(20)/20:1(11Z)); PC(20:4(5Z,8Z,11Z,14Z)-OH(20)/20:2(11Z,14Z)); PC(20:4(5Z,8Z,11Z,14Z)-OH(20)/20:3(5Z,8Z,11Z)); PC(20:4(5Z,8Z,11Z,14Z)-OH(20)/20:3(8Z,11Z,14Z)); PC(20:4(5Z,8Z,11Z,14Z)-OH(20)/20:4(5Z,8Z,11Z,14Z)); PC(20:4(5Z,8Z,11Z,14Z)-OH(20)/20:4(8Z,11Z,14Z,17Z)); PC(20:4(5Z,8Z,11Z,14Z)-OH(20)/20:5(5Z,8Z,11Z,14Z,17Z)); PC(20:4(5Z,8Z,11Z,14Z)-OH(20)/22:0); PC(20:4(5Z,8Z,11Z,14Z)-OH(20)/22:1(13Z)); PC(20:4(5Z,8Z,11Z,14Z)-OH(20)/22:2(13Z,16Z)); PC(20:4(5Z,8Z,11Z,14Z)-OH(20)/22:3(10Z,13Z,16Z)); PC(20:4(5Z,8Z,11Z,14Z)-OH(20)/22:4(7Z,10Z,13Z,16Z)); PC(20:4(5Z,8Z,11Z,14Z)-OH(20)/22:5(4Z,7Z,10Z,13Z,16Z)); PC(20:4(5Z,8Z,11Z,14Z)-OH(20)/22:5(7Z,10Z,13Z,16Z,19Z)); PC(20:4(5Z,8Z,11Z,14Z)-OH(20)/22:6(4Z,7Z,10Z,13Z,16Z,19Z)); PC(20:4(5Z,8Z,11Z,14Z)-OH(20)/24:0); PC(20:4(5Z,8Z,11Z,14Z)-OH(20)/24:1(15Z)); PC(20:4(5Z,8Z,11Z,14Z)-OH(20)/2:0); PC(20:4(5Z,8Z,11Z,14Z)-OH(20)/DiMe(11,3)); PC(20:4(5Z,8Z,11Z,14Z)-OH(20)/DiMe(11,5)); PC(20:4(5Z,8Z,11Z,14Z)-OH(20)/DiMe(13,5)); PC(20:4(5Z,8Z,11Z,14Z)-OH(20)/DiMe(9,3)); PC(20:4(5Z,8Z,11Z,14Z)-OH(20)/DiMe(9,5)); PC(20:4(5Z,8Z,11Z,14Z)-OH(20)/P-16:0); PC(20:4(5Z,8Z,11Z,14Z)-OH(20)/P-18:0); PC(20:4(5Z,8Z,11Z,14Z)-OH(20)/P-18:1(11Z)); PC(20:4(5Z,8Z,11Z,14Z)-OH(20)/P-18:1(9Z)); PC(20:4(5Z,8Z,11Z,14Z)/18:1(12Z)-2OH(9,10)); PC(20:4(5Z,8Z,11Z,14Z)/18:1(12Z)-O(9S,10R)); PC(20:4(5Z,8Z,11Z,14Z)/18:1(9Z)-O(12,13)); PC(20:4(5Z,8Z,11Z,14Z)/18:2(10E,12Z)+=O(9)); PC(20:4(5Z,8Z,11Z,14Z)/18:2(9Z,11E)+=O(13)); PC(20:4(5Z,8Z,11Z,14Z)/18:3(10,12,15)-OH(9)); PC(20:4(5Z,8Z,11Z,14Z)/18:3(9,11,15)-OH(13)); PC(20:4(5Z,8Z,11Z,14Z)/20:3(5Z,11Z,14Z)-O(8,9)); PC(20:4(5Z,8Z,11Z,14Z)/20:3(5Z,8Z,11Z)-O(14R,15S)); PC(20:4(5Z,8Z,11Z,14Z)/20:3(5Z,8Z,14Z)-O(11S,12R)); PC(20:4(5Z,8Z,11Z,14Z)/20:3(6,8,11)-OH(5)); PC(20:4(5Z,8Z,11Z,14Z)/20:3(8Z,11Z,14Z)-2OH(5,6)); PC(20:4(5Z,8Z,11Z,14Z)/20:3(8Z,11Z,14Z)-O(5,6)); PC(20:4(5Z,8Z,11Z,14Z)/20:4(5E,8Z,12Z,14Z)-OH(11R)); PC(20:4(5Z,8Z,11Z,14Z)/20:4(5Z,7E,11Z,14Z)-OH(9)); PC(20:4(5Z,8Z,11Z,14Z)/20:4(5Z,8Z,10E,14Z)-OH(12S)); PC(20:4(5Z,8Z,11Z,14Z)/20:4(5Z,8Z,11Z,13E)+=O(15)); PC(20:4(5Z,8Z,11Z,14Z)/20:4(5Z,8Z,11Z,13E)-OH(15S)); PC(20:4(5Z,8Z,11Z,14Z)/20:4(5Z,8Z,11Z,14Z)-OH(16R)); PC(20:4(5Z,8Z,11Z,14Z)/20:4(5Z,8Z,11Z,14Z)-OH(17)); PC(20:4(5Z,8Z,11Z,14Z)/20:4(5Z,8Z,11Z,14Z)-OH(18R)); PC(20:4(5Z,8Z,11Z,14Z)/20:4(5Z,8Z,11Z,14Z)-OH(19S)); PC(20:4(5Z,8Z,11Z,14Z)/20:4(5Z,8Z,11Z,14Z)-OH(20)); PC(20:4(5Z,8Z,11Z,14Z)/20:4(6E,8Z,11Z,13E)-2OH(5S,15S)); PC(20:4(5Z,8Z,11Z,14Z)/20:4(6E,8Z,11Z,14Z)+=O(5)); PC(20:4(5Z,8Z,11Z,14Z)/20:4(6E,8Z,11Z,14Z)-OH(5S)); PC(20:4(5Z,8Z,11Z,14Z)/20:4(6Z,8E,10E,14Z)-2OH(5S,12R)); PC(20:4(5Z,8Z,11Z,14Z)/20:4(7E,9E,11Z,13E)-3OH(5S,6R,15S)); PC(20:4(5Z,8Z,11Z,14Z)/20:4(8Z,11Z,14Z,17Z)-2OH(5S,6R)); PC(20:4(5Z,8Z,11Z,14Z)/20:5(5Z,8Z,10E,14Z,17Z)-OH(12)); PC(20:4(5Z,8Z,11Z,14Z)/20:5(5Z,8Z,11Z,14Z,16E)-OH(18)); PC(20:4(5Z,8Z,11Z,14Z)/20:5(5Z,8Z,11Z,14Z,16E)-OH(18R)); PC(20:4(5Z,8Z,11Z,14Z)/20:5(6E,8Z,11Z,14Z,17Z)-OH(5)); PC(20:4(5Z,8Z,11Z,14Z)/20:5(7Z,9Z,11E,13E,17Z)-3OH(5,6,15)); PC(20:4(5Z,8Z,11Z,14Z)/22:5(4Z,7Z,10Z,13Z,19Z)-O(16,17)); PC(20:4(5Z,8Z,11Z,14Z)/22:6(4Z,7Z,10Z,12E,16Z,19Z)-OH(14)); PC(20:4(5Z,8Z,11Z,14Z)/22:6(4Z,7Z,10Z,13E,15E,19Z)-OH(17)); PC(20:4(5Z,8Z,11Z,14Z)/22:6(4Z,7Z,11E,13Z,15E,19Z)-2OH(10S,17)); PC(20:4(5Z,8Z,11Z,14Z)/22:6(4Z,8Z,10Z,13Z,16Z,19Z)-OH(7)); PC(20:4(5Z,8Z,11Z,14Z)/22:6(5Z,7Z,10Z,13Z,16Z,19Z)-OH(4)); PC(20:4(5Z,8Z,11Z,14Z)/22:6(5Z,8E,10Z,13Z,15E,19Z)-2OH(7S, 17S)); PC(20:4(5Z,8Z,11Z,14Z)/5-iso PGF2VI); PC(20:4(5Z,8Z,11Z,14Z)/6 keto-PGF1alpha); PC(20:4(5Z,8Z,11Z,14Z)/LTE4); PC(20:4(5Z,8Z,11Z,14Z)/PGD1); PC(20:4(5Z,8Z,11Z,14Z)/PGD2); PC(20:4(5Z,8Z,11Z,14Z)/PGE1); PC(20:4(5Z,8Z,11Z,14Z)/PGE2); PC(20:4(5Z,8Z,11Z,14Z)/PGF1alpha); PC(20:4(5Z,8Z,11Z,14Z)/PGF2alpha); PC(20:4(5Z,8Z,11Z,14Z)/PGJ2); PC(20:4(5Z,8Z,11Z,14Z)/TXB2); PC(20:4(6E,8Z,11Z,13E)-2OH(5S,15S)/14:0); PC(20:4(6E,8Z,11Z,13E)-2OH(5S,15S)/14:1(9Z)); PC(20:4(6E,8Z,11Z,13E)-2OH(5S,15S)/15:0); PC(20:4(6E,8Z,11Z,13E)-2OH(5S,15S)/16:0); PC(20:4(6E,8Z,11Z,13E)-2OH(5S,15S)/16:1(9Z)); PC(20:4(6E,8Z,11Z,13E)-2OH(5S,15S)/17:0); PC(20:4(6E,8Z,11Z,13E)-2OH(5S,15S)/18:0); PC(20:4(6E,8Z,11Z,13E)-2OH(5S,15S)/18:1(11Z)); PC(20:4(6E,8Z,11Z,13E)-2OH(5S,15S)/18:1(9Z)); PC(20:4(6E,8Z,11Z,13E)-2OH(5S,15S)/18:2(9Z,12Z)); PC(20:4(6E,8Z,11Z,13E)-2OH(5S,15S)/18:3(6Z,9Z,12Z)); PC(20:4(6E,8Z,11Z,13E)-2OH(5S,15S)/18:3(9Z,12Z,15Z)); PC(20:4(6E,8Z,11Z,13E)-2OH(5S,15S)/18:4(6Z,9Z,12Z,15Z)); PC(20:4(6E,8Z,11Z,13E)-2OH(5S,15S)/20:0); PC(20:4(6E,8Z,11Z,13E)-2OH(5S,15S)/20:1(11Z)); PC(20:4(6E,8Z,11Z,13E)-2OH(5S,15S)/20:2(11Z,14Z)); PC(20:4(6E,8Z,11Z,13E)-2OH(5S,15S)/20:3(5Z,8Z,11Z)); PC(20:4(6E,8Z,11Z,13E)-2OH(5S,15S)/20:3(8Z,11Z,14Z)); PC(20:4(6E,8Z,11Z,13E)-2OH(5S,15S)/20:4(5Z,8Z,11Z,14Z)); PC(20:4(6E,8Z,11Z,13E)-2OH(5S,15S)/20:4(8Z,11Z,14Z,17Z)); PC(20:4(6E,8Z,11Z,13E)-2OH(5S,15S)/20:5(5Z,8Z,11Z,14Z,17Z)); PC(20:4(6E,8Z,11Z,13E)-2OH(5S,15S)/22:0); PC(20:4(6E,8Z,11Z,13E)-2OH(5S,15S)/22:1(13Z)); PC(20:4(6E,8Z,11Z,13E)-2OH(5S,15S)/22:2(13Z,16Z)); PC(20:4(6E,8Z,11Z,13E)-2OH(5S,15S)/22:3(10Z,13Z,16Z)); PC(20:4(6E,8Z,11Z,13E)-2OH(5S,15S)/22:4(7Z,10Z,13Z,16Z)); PC(20:4(6E,8Z,11Z,13E)-2OH(5S,15S)/22:5(4Z,7Z,10Z,13Z,16Z)); PC(20:4(6E,8Z,11Z,13E)-2OH(5S,15S)/22:5(7Z,10Z,13Z,16Z,19Z)); PC(20:4(6E,8Z,11Z,13E)-2OH(5S,15S)/22:6(4Z,7Z,10Z,13Z,16Z,19Z)); PC(20:4(6E,8Z,11Z,13E)-2OH(5S,15S)/24:0); PC(20:4(6E,8Z,11Z,13E)-2OH(5S,15S)/24:1(15Z)); PC(20:4(6E,8Z,11Z,13E)-2OH(5S,15S)/2:0); PC(20:4(6E,8Z,11Z,13E)-2OH(5S,15S)/DiMe(11,3)); PC(20:4(6E,8Z,11Z,13E)-2OH(5S,15S)/DiMe(11,5)); PC(20:4(6E,8Z,11Z,13E)-2OH(5S,15S)/DiMe(13,5)); PC(20:4(6E,8Z,11Z,13E)-2OH(5S,15S)/DiMe(9,3)); PC(20:4(6E,8Z,11Z,13E)-2OH(5S,15S)/DiMe(9,5)); PC(20:4(6E,8Z,11Z,13E)-2OH(5S,15S)/P-16:0); PC(20:4(6E,8Z,11Z,13E)-2OH(5S,15S)/P-18:0); PC(20:4(6E,8Z,11Z,13E)-2OH(5S,15S)/P-18:1(11Z)); PC(20:4(6E,8Z,11Z,13E)-2OH(5S,15S)/P-18:1(9Z)); PC(20:4(6E,8Z,11Z,14Z)+=O(5)/14:0); PC(20:4(6E,8Z,11Z,14Z)+=O(5)/14:1(9Z)); PC(20:4(6E,8Z,11Z,14Z)+=O(5)/15:0); PC(20:4(6E,8Z,11Z,14Z)+=O(5)/16:0); PC(20:4(6E,8Z,11Z,14Z)+=O(5)/16:1(9Z)); PC(20:4(6E,8Z,11Z,14Z)+=O(5)/17:0); PC(20:4(6E,8Z,11Z,14Z)+=O(5)/18:0); PC(20:4(6E,8Z,11Z,14Z)+=O(5)/18:1(11Z)); PC(20:4(6E,8Z,11Z,14Z)+=O(5)/18:1(9Z)); PC(20:4(6E,8Z,11Z,14Z)+=O(5)/18:2(9Z,12Z)); PC(20:4(6E,8Z,11Z,14Z)+=O(5)/18:3(6Z,9Z,12Z)); PC(20:4(6E,8Z,11Z,14Z)+=O(5)/18:3(9Z,12Z,15Z)); PC(20:4(6E,8Z,11Z,14Z)+=O(5)/18:4(6Z,9Z,12Z,15Z)); PC(20:4(6E,8Z,11Z,14Z)+=O(5)/20:0); PC(20:4(6E,8Z,11Z,14Z)+=O(5)/20:1(11Z)); PC(20:4(6E,8Z,11Z,14Z)+=O(5)/20:2(11Z,14Z)); PC(20:4(6E,8Z,11Z,14Z)+=O(5)/20:3(5Z,8Z,11Z)); PC(20:4(6E,8Z,11Z,14Z)+=O(5)/20:3(8Z,11Z,14Z)); PC(20:4(6E,8Z,11Z,14Z)+=O(5)/20:4(5Z,8Z,11Z,14Z)); PC(20:4(6E,8Z,11Z,14Z)+=O(5)/20:4(8Z,11Z,14Z,17Z)); PC(20:4(6E,8Z,11Z,14Z)+=O(5)/20:5(5Z,8Z,11Z,14Z,17Z)); PC(20:4(6E,8Z,11Z,14Z)+=O(5)/22:0); PC(20:4(6E,8Z,11Z,14Z)+=O(5)/22:1(13Z)); PC(20:4(6E,8Z,11Z,14Z)+=O(5)/22:2(13Z,16Z)); PC(20:4(6E,8Z,11Z,14Z)+=O(5)/22:3(10Z,13Z,16Z)); PC(20:4(6E,8Z,11Z,14Z)+=O(5)/22:4(7Z,10Z,13Z,16Z)); PC(20:4(6E,8Z,11Z,14Z)+=O(5)/22:5(4Z,7Z,10Z,13Z,16Z)); PC(20:4(6E,8Z,11Z,14Z)+=O(5)/22:5(7Z,10Z,13Z,16Z,19Z)); PC(20:4(6E,8Z,11Z,14Z)+=O(5)/22:6(4Z,7Z,10Z,13Z,16Z,19Z)); PC(20:4(6E,8Z,11Z,14Z)+=O(5)/24:0); PC(20:4(6E,8Z,11Z,14Z)+=O(5)/24:1(15Z)); PC(20:4(6E,8Z,11Z,14Z)+=O(5)/2:0); PC(20:4(6E,8Z,11Z,14Z)+=O(5)/DiMe(11,3)); PC(20:4(6E,8Z,11Z,14Z)+=O(5)/DiMe(11,5)); PC(20:4(6E,8Z,11Z,14Z)+=O(5)/DiMe(13,5)); PC(20:4(6E,8Z,11Z,14Z)+=O(5)/DiMe(9,3)); PC(20:4(6E,8Z,11Z,14Z)+=O(5)/DiMe(9,5)); PC(20:4(6E,8Z,11Z,14Z)+=O(5)/P-16:0); PC(20:4(6E,8Z,11Z,14Z)+=O(5)/P-18:0); PC(20:4(6E,8Z,11Z,14Z)+=O(5)/P-18:1(11Z)); PC(20:4(6E,8Z,11Z,14Z)+=O(5)/P-18:1(9Z)); PC(20:4(6E,8Z,11Z,14Z)-OH(5S)/14:0); PC(20:4(6E,8Z,11Z,14Z)-OH(5S)/14:1(9Z)); PC(20:4(6E,8Z,11Z,14Z)-OH(5S)/15:0); PC(20:4(6E,8Z,11Z,14Z)-OH(5S)/16:0); PC(20:4(6E,8Z,11Z,14Z)-OH(5S)/16:1(9Z)); PC(20:4(6E,8Z,11Z,14Z)-OH(5S)/17:0); PC(20:4(6E,8Z,11Z,14Z)-OH(5S)/18:0); PC(20:4(6E,8Z,11Z,14Z)-OH(5S)/18:1(11Z)); PC(20:4(6E,8Z,11Z,14Z)-OH(5S)/18:1(9Z)); PC(20:4(6E,8Z,11Z,14Z)-OH(5S)/18:2(9Z,12Z)); PC(20:4(6E,8Z,11Z,14Z)-OH(5S)/18:3(6Z,9Z,12Z)); PC(20:4(6E,8Z,11Z,14Z)-OH(5S)/18:3(9Z,12Z,15Z)); PC(20:4(6E,8Z,11Z,14Z)-OH(5S)/18:4(6Z,9Z,12Z,15Z)); PC(20:4(6E,8Z,11Z,14Z)-OH(5S)/20:0); PC(20:4(6E,8Z,11Z,14Z)-OH(5S)/20:1(11Z)); PC(20:4(6E,8Z,11Z,14Z)-OH(5S)/20:2(11Z,14Z)); PC(20:4(6E,8Z,11Z,14Z)-OH(5S)/20:3(5Z,8Z,11Z)); PC(20:4(6E,8Z,11Z,14Z)-OH(5S)/20:3(8Z,11Z,14Z)); PC(20:4(6E,8Z,11Z,14Z)-OH(5S)/20:4(5Z,8Z,11Z,14Z)); PC(20:4(6E,8Z,11Z,14Z)-OH(5S)/20:4(8Z,11Z,14Z,17Z)); PC(20:4(6E,8Z,11Z,14Z)-OH(5S)/20:5(5Z,8Z,11Z,14Z,17Z)); PC(20:4(6E,8Z,11Z,14Z)-OH(5S)/22:0); PC(20:4(6E,8Z,11Z,14Z)-OH(5S)/22:1(13Z)); PC(20:4(6E,8Z,11Z,14Z)-OH(5S)/22:2(13Z,16Z)); PC(20:4(6E,8Z,11Z,14Z)-OH(5S)/22:3(10Z,13Z,16Z)); PC(20:4(6E,8Z,11Z,14Z)-OH(5S)/22:4(7Z,10Z,13Z,16Z)); PC(20:4(6E,8Z,11Z,14Z)-OH(5S)/22:5(4Z,7Z,10Z,13Z,16Z)); PC(20:4(6E,8Z,11Z,14Z)-OH(5S)/22:5(7Z,10Z,13Z,16Z,19Z)); PC(20:4(6E,8Z,11Z,14Z)-OH(5S)/22:6(4Z,7Z,10Z,13Z,16Z,19Z)); PC(20:4(6E,8Z,11Z,14Z)-OH(5S)/24:0); PC(20:4(6E,8Z,11Z,14Z)-OH(5S)/24:1(15Z)); PC(20:4(6E,8Z,11Z,14Z)-OH(5S)/2:0); PC(20:4(6E,8Z,11Z,14Z)-OH(5S)/DiMe(11,3)); PC(20:4(6E,8Z,11Z,14Z)-OH(5S)/DiMe(11,5)); PC(20:4(6E,8Z,11Z,14Z)-OH(5S)/DiMe(13,5)); PC(20:4(6E,8Z,11Z,14Z)-OH(5S)/DiMe(9,3)); PC(20:4(6E,8Z,11Z,14Z)-OH(5S)/DiMe(9,5)); PC(20:4(6E,8Z,11Z,14Z)-OH(5S)/P-16:0); PC(20:4(6E,8Z,11Z,14Z)-OH(5S)/P-18:0); PC(20:4(6E,8Z,11Z,14Z)-OH(5S)/P-18:1(11Z)); PC(20:4(6E,8Z,11Z,14Z)-OH(5S)/P-18:1(9Z)); PC(20:4(6Z,8E,10E,14Z)-2OH(5S,12R)/14:0); PC(20:4(6Z,8E,10E,14Z)-2OH(5S,12R)/14:1(9Z)); PC(20:4(6Z,8E,10E,14Z)-2OH(5S,12R)/15:0); PC(20:4(6Z,8E,10E,14Z)-2OH(5S,12R)/16:0); PC(20:4(6Z,8E,10E,14Z)-2OH(5S,12R)/16:1(9Z)); PC(20:4(6Z,8E,10E,14Z)-2OH(5S,12R)/17:0); PC(20:4(6Z,8E,10E,14Z)-2OH(5S,12R)/18:0); PC(20:4(6Z,8E,10E,14Z)-2OH(5S,12R)/18:1(11Z)); PC(20:4(6Z,8E,10E,14Z)-2OH(5S,12R)/18:1(9Z)); PC(20:4(6Z,8E,10E,14Z)-2OH(5S,12R)/18:2(9Z,12Z)); PC(20:4(6Z,8E,10E,14Z)-2OH(5S,12R)/18:3(6Z,9Z,12Z)); PC(20:4(6Z,8E,10E,14Z)-2OH(5S,12R)/18:3(9Z,12Z,15Z)); PC(20:4(6Z,8E,10E,14Z)-2OH(5S,12R)/18:4(6Z,9Z,12Z,15Z)); PC(20:4(6Z,8E,10E,14Z)-2OH(5S,12R)/20:0); PC(20:4(6Z,8E,10E,14Z)-2OH(5S,12R)/20:1(11Z)); PC(20:4(6Z,8E,10E,14Z)-2OH(5S,12R)/20:2(11Z,14Z)); PC(20:4(6Z,8E,10E,14Z)-2OH(5S,12R)/20:3(5Z,8Z,11Z)); PC(20:4(6Z,8E,10E,14Z)-2OH(5S,12R)/20:3(8Z,11Z,14Z)); PC(20:4(6Z,8E,10E,14Z)-2OH(5S,12R)/20:4(5Z,8Z,11Z,14Z)); PC(20:4(6Z,8E,10E,14Z)-2OH(5S,12R)/20:4(8Z,11Z,14Z,17Z)); PC(20:4(6Z,8E,10E,14Z)-2OH(5S,12R)/20:5(5Z,8Z,11Z,14Z,17Z)); PC(20:4(6Z,8E,10E,14Z)-2OH(5S,12R)/22:0); PC(20:4(6Z,8E,10E,14Z)-2OH(5S,12R)/22:1(13Z)); PC(20:4(6Z,8E,10E,14Z)-2OH(5S,12R)/22:2(13Z,16Z)); PC(20:4(6Z,8E,10E,14Z)-2OH(5S,12R)/22:3(10Z,13Z,16Z)); PC(20:4(6Z,8E,10E,14Z)-2OH(5S,12R)/22:4(7Z,10Z,13Z,16Z)); PC(20:4(6Z,8E,10E,14Z)-2OH(5S,12R)/22:5(4Z,7Z,10Z,13Z,16Z)); PC(20:4(6Z,8E,10E,14Z)-2OH(5S,12R)/22:5(7Z,10Z,13Z,16Z,19Z)); PC(20:4(6Z,8E,10E,14Z)-2OH(5S,12R)/22:6(4Z,7Z,10Z,13Z,16Z,19Z)); PC(20:4(6Z,8E,10E,14Z)-2OH(5S,12R)/24:0); PC(20:4(6Z,8E,10E,14Z)-2OH(5S,12R)/24:1(15Z)); PC(20:4(6Z,8E,10E,14Z)-2OH(5S,12R)/2:0); PC(20:4(6Z,8E,10E,14Z)-2OH(5S,12R)/DiMe(11,3)); PC(20:4(6Z,8E,10E,14Z)-2OH(5S,12R)/DiMe(11,5)); PC(20:4(6Z,8E,10E,14Z)-2OH(5S,12R)/DiMe(13,5)); PC(20:4(6Z,8E,10E,14Z)-2OH(5S,12R)/DiMe(9,3)); PC(20:4(6Z,8E,10E,14Z)-2OH(5S,12R)/DiMe(9,5)); PC(20:4(6Z,8E,10E,14Z)-2OH(5S,12R)/P-16:0); PC(20:4(6Z,8E,10E,14Z)-2OH(5S,12R)/P-18:0); PC(20:4(6Z,8E,10E,14Z)-2OH(5S,12R)/P-18:1(11Z)); PC(20:4(6Z,8E,10E,14Z)-2OH(5S,12R)/P-18:1(9Z)); PC(20:4(7E,9E,11Z,13E)-3OH(5S,6R,15S)/14:0); PC(20:4(7E,9E,11Z,13E)-3OH(5S,6R,15S)/14:1(9Z)); PC(20:4(7E,9E,11Z,13E)-3OH(5S,6R,15S)/15:0); PC(20:4(7E,9E,11Z,13E)-3OH(5S,6R,15S)/16:0); PC(20:4(7E,9E,11Z,13E)-3OH(5S,6R,15S)/16:1(9Z)); PC(20:4(7E,9E,11Z,13E)-3OH(5S,6R,15S)/17:0); PC(20:4(7E,9E,11Z,13E)-3OH(5S,6R,15S)/18:0); PC(20:4(7E,9E,11Z,13E)-3OH(5S,6R,15S)/18:1(11Z)); PC(20:4(7E,9E,11Z,13E)-3OH(5S,6R,15S)/18:1(9Z)); PC(20:4(7E,9E,11Z,13E)-3OH(5S,6R,15S)/18:2(9Z,12Z)); PC(20:4(7E,9E,11Z,13E)-3OH(5S,6R,15S)/18:3(6Z,9Z,12Z)); PC(20:4(7E,9E,11Z,13E)-3OH(5S,6R,15S)/18:3(9Z,12Z,15Z)); PC(20:4(7E,9E,11Z,13E)-3OH(5S,6R,15S)/18:4(6Z,9Z,12Z,15Z)); PC(20:4(7E,9E,11Z,13E)-3OH(5S,6R,15S)/20:0); PC(20:4(7E,9E,11Z,13E)-3OH(5S,6R,15S)/20:1(11Z)); PC(20:4(7E,9E,11Z,13E)-3OH(5S,6R,15S)/20:2(11Z,14Z)); PC(20:4(7E,9E,11Z,13E)-3OH(5S,6R,15S)/20:3(5Z,8Z,11Z)); PC(20:4(7E,9E,11Z,13E)-3OH(5S,6R,15S)/20:3(8Z,11Z,14Z)); PC(20:4(7E,9E,11Z,13E)-3OH(5S,6R,15S)/20:4(5Z,8Z,11Z,14Z)); PC(20:4(7E,9E,11Z,13E)-3OH(5S,6R,15S)/20:4(8Z,11Z,14Z,17Z)); PC(20:4(7E,9E,11Z,13E)-3OH(5S,6R,15S)/20:5(5Z,8Z,11Z,14Z,17Z)); PC(20:4(7E,9E,11Z,13E)-3OH(5S,6R,15S)/22:0); PC(20:4(7E,9E,11Z,13E)-3OH(5S,6R,15S)/22:1(13Z)); PC(20:4(7E,9E,11Z,13E)-3OH(5S,6R,15S)/22:2(13Z,16Z)); PC(20:4(7E,9E,11Z,13E)-3OH(5S,6R,15S)/22:3(10Z,13Z,16Z)); PC(20:4(7E,9E,11Z,13E)-3OH(5S,6R,15S)/22:4(7Z,10Z,13Z,16Z)); PC(20:4(7E,9E,11Z,13E)-3OH(5S,6R,15S)/22:5(4Z,7Z,10Z,13Z,16Z)); PC(20:4(7E,9E,11Z,13E)-3OH(5S,6R,15S)/22:5(7Z,10Z,13Z,16Z,19Z)); PC(20:4(7E,9E,11Z,13E)-3OH(5S,6R,15S)/22:6(4Z,7Z,10Z,13Z,16Z,19Z)); PC(20:4(7E,9E,11Z,13E)-3OH(5S,6R,15S)/24:0); PC(20:4(7E,9E,11Z,13E)-3OH(5S,6R,15S)/24:1(15Z)); PC(20:4(7E,9E,11Z,13E)-3OH(5S,6R,15S)/2:0); PC(20:4(7E,9E,11Z,13E)-3OH(5S,6R,15S)/DiMe(11,3)); PC(20:4(7E,9E,11Z,13E)-3OH(5S,6R,15S)/DiMe(11,5)); PC(20:4(7E,9E,11Z,13E)-3OH(5S,6R,15S)/DiMe(13,5)); PC(20:4(7E,9E,11Z,13E)-3OH(5S,6R,15S)/DiMe(9,3)); PC(20:4(7E,9E,11Z,13E)-3OH(5S,6R,15S)/DiMe(9,5)); PC(20:4(7E,9E,11Z,13E)-3OH(5S,6R,15S)/P-16:0); PC(20:4(7E,9E,11Z,13E)-3OH(5S,6R,15S)/P-18:0); PC(20:4(7E,9E,11Z,13E)-3OH(5S,6R,15S)/P-18:1(11Z)); PC(20:4(7E,9E,11Z,13E)-3OH(5S,6R,15S)/P-18:1(9Z)); PC(20:4(8Z,11Z,14Z,17Z)-2OH(5S,6R)/14:0); PC(20:4(8Z,11Z,14Z,17Z)-2OH(5S,6R)/14:1(9Z)); PC(20:4(8Z,11Z,14Z,17Z)-2OH(5S,6R)/15:0); PC(20:4(8Z,11Z,14Z,17Z)-2OH(5S,6R)/16:0); PC(20:4(8Z,11Z,14Z,17Z)-2OH(5S,6R)/16:1(9Z)); PC(20:4(8Z,11Z,14Z,17Z)-2OH(5S,6R)/17:0); PC(20:4(8Z,11Z,14Z,17Z)-2OH(5S,6R)/18:0); PC(20:4(8Z,11Z,14Z,17Z)-2OH(5S,6R)/18:1(11Z)); PC(20:4(8Z,11Z,14Z,17Z)-2OH(5S,6R)/18:1(9Z)); PC(20:4(8Z,11Z,14Z,17Z)-2OH(5S,6R)/18:2(9Z,12Z)); PC(20:4(8Z,11Z,14Z,17Z)-2OH(5S,6R)/18:3(6Z,9Z,12Z)); PC(20:4(8Z,11Z,14Z,17Z)-2OH(5S,6R)/18:3(9Z,12Z,15Z)); PC(20:4(8Z,11Z,14Z,17Z)-2OH(5S,6R)/18:4(6Z,9Z,12Z,15Z)); PC(20:4(8Z,11Z,14Z,17Z)-2OH(5S,6R)/20:0); PC(20:4(8Z,11Z,14Z,17Z)-2OH(5S,6R)/20:1(11Z)); PC(20:4(8Z,11Z,14Z,17Z)-2OH(5S,6R)/20:2(11Z,14Z)); PC(20:4(8Z,11Z,14Z,17Z)-2OH(5S,6R)/20:3(5Z,8Z,11Z)); PC(20:4(8Z,11Z,14Z,17Z)-2OH(5S,6R)/20:3(8Z,11Z,14Z)); PC(20:4(8Z,11Z,14Z,17Z)-2OH(5S,6R)/20:4(5Z,8Z,11Z,14Z)); PC(20:4(8Z,11Z,14Z,17Z)-2OH(5S,6R)/20:4(8Z,11Z,14Z,17Z)); PC(20:4(8Z,11Z,14Z,17Z)-2OH(5S,6R)/20:5(5Z,8Z,11Z,14Z,17Z)); PC(20:4(8Z,11Z,14Z,17Z)-2OH(5S,6R)/22:0); PC(20:4(8Z,11Z,14Z,17Z)-2OH(5S,6R)/22:1(13Z)); PC(20:4(8Z,11Z,14Z,17Z)-2OH(5S,6R)/22:2(13Z,16Z)); PC(20:4(8Z,11Z,14Z,17Z)-2OH(5S,6R)/22:3(10Z,13Z,16Z)); PC(20:4(8Z,11Z,14Z,17Z)-2OH(5S,6R)/22:4(7Z,10Z,13Z,16Z)); PC(20:4(8Z,11Z,14Z,17Z)-2OH(5S,6R)/22:5(4Z,7Z,10Z,13Z,16Z)); PC(20:4(8Z,11Z,14Z,17Z)-2OH(5S,6R)/22:5(7Z,10Z,13Z,16Z,19Z)); PC(20:4(8Z,11Z,14Z,17Z)-2OH(5S,6R)/22:6(4Z,7Z,10Z,13Z,16Z,19Z)); PC(20:4(8Z,11Z,14Z,17Z)-2OH(5S,6R)/24:0); PC(20:4(8Z,11Z,14Z,17Z)-2OH(5S,6R)/24:1(15Z)); PC(20:4(8Z,11Z,14Z,17Z)-2OH(5S,6R)/2:0); PC(20:4(8Z,11Z,14Z,17Z)-2OH(5S,6R)/DiMe(11,3)); PC(20:4(8Z,11Z,14Z,17Z)-2OH(5S,6R)/DiMe(11,5)); PC(20:4(8Z,11Z,14Z,17Z)-2OH(5S,6R)/DiMe(13,5)); PC(20:4(8Z,11Z,14Z,17Z)-2OH(5S,6R)/DiMe(9,3)); PC(20:4(8Z,11Z,14Z,17Z)-2OH(5S,6R)/DiMe(9,5)); PC(20:4(8Z,11Z,14Z,17Z)-2OH(5S,6R)/P-16:0); PC(20:4(8Z,11Z,14Z,17Z)-2OH(5S,6R)/P-18:0); PC(20:4(8Z,11Z,14Z,17Z)-2OH(5S,6R)/P-18:1(11Z)); PC(20:4(8Z,11Z,14Z,17Z)-2OH(5S,6R)/P-18:1(9Z)); PC(20:4(8Z,11Z,14Z,17Z)/18:1(12Z)-2OH(9,10)); PC(20:4(8Z,11Z,14Z,17Z)/18:1(12Z)-O(9S,10R)); PC(20:4(8Z,11Z,14Z,17Z)/18:1(9Z)-O(12,13))